One subsystem of Lactobacillus plantarum strain E2C5 (Tjmoutinho/Lactobacillus), a genome-scale metabolic model of Lactiplantibacillus plantarum: 6 reactions and 7 genes.
The model file names no subsystems; reactions are grouped by the subsystem or pathway that their identifiers have in BiGG, VMH, KEGG or MetaCyc, so a group may be only a fragment of its pathway.

reaction | equation | compartment | EC | gene rule | PMID
(R,R)-tartrate hydro-lyase (oxaloacetate-forming) | Tartrate => H2O + Oxaloacetate | cytosol | 4.2.1.32 | 1590_._194_._peg_._1551 or 1590_._194_._peg_._1550 | -
Glycolate:NADP+ oxidoreductase | NADP + Glycolate <=> NADPH + Glyoxalate + H+ | cytosol | 1.1.1.26, 1.1.1.79 | 1590_._194_._peg_._629 and 1590_._194_._peg_._629 | -
Glycolate:NAD+ oxidoreductase | NAD + Glycolate <=> NADH + Glyoxalate + H+ | cytosol | 1.1.1.26, 1.1.1.29, 1.1.99.14 | (1590_._194_._peg_._629 and 1590_._194_._peg_._629) or 1590_._194_._peg_._629 | -
glycine synthase | NAD + Glycine + Tetrahydrofolate <=> NADH + CO2 + NH3 + 5-10-Methylenetetrahydrofolate | cytosol | 1.4.4.2, 1.8.1.4, 2.1.2.10 | 1590_._194_._peg_._2684 | -
Glycolate:oxygen 2-oxidoreductase | O2 + Glycolate => H2O2 + Glyoxalate | cytosol | 1.1.3.15 | 1590_._194_._peg_._382 | -
hydroxypyruvate carboxy-lyase (glycolaldehyde-forming) | H+ + Hydroxypyruvate <=> CO2 + Glycolaldehyde | cytosol | 4.1.1.40 | 1590_._194_._peg_._1205 or 1590_._194_._peg_._2176 | -

Genes: 1590_._194_._peg_._1551, 1590_._194_._peg_._1550, 1590_._194_._peg_._629, 1590_._194_._peg_._2684, 1590_._194_._peg_._382, 1590_._194_._peg_._1205, 1590_._194_._peg_._2176

Subsystem: Glyoxylate and dicarboxylate metabolism